Path2Models BMID000000140765: Streptomycin biosynthesis
Organism: Agrobacterium tumefaciens (strain C58 / ATCC 33970)
8 reactions and 13 genes.
The model assigns no subsystems; reactions are grouped by the KEGG pathway of their KEGG reaction, so a group may be only a fragment of its pathway. Arrows are two-way because the pipeline did not curate directions.

1. ATP:D-glucose 6-phosphotransferase, EC 2.7.1.1, 2.7.1.2
   H(+) + beta-D-glucose 6-phosphate(2-) + ADP <=> ATP + D-glucopyranose  (intracellular)
   Genes: ATU_RS00880 [Atu0184]
   KEGG R00299

2. 1D-myo-Inositol 3-phosphate phosphohydrolase, EC 3.1.3.25
   H2O + 1D-myo-inositol 3-phosphate(2-) <=> myo-inositol + phosphate  (intracellular)
   Genes: ATU_RS03415 [Atu0694] or ATU_RS17420 [Atu3748] or ATU_RS21445 [Atu4573] or ATU_RS22470 [Atu4787]
   KEGG R01187

3. myo-Inositol:NAD+ 2-oxidoreductase, EC 1.1.1.18
   H(+) + NADH(2-) + 2,4,6/3,5-pentahydroxycyclohexanone <=> myo-inositol + NAD(+)  (intracellular)
   Genes: iolG [Atu4012] or ATU_RS21360 [Atu4554]
   KEGG R01183

4. dTDP-6-deoxy-L-talose:NADP+ 4-oxidoreductase, EC 1.1.1.133, 1.1.1.134
   H(+) + dTDP-4-dehydro-6-deoxy-L-mannose(2-) + NADPH <=> NADP(+) + dTDP-6-deoxy-beta-L-mannose  (intracellular)
   Genes: rfbD [Atu4616]
   KEGG R02776, R02777

5. dTDP-4-dehydro-6-deoxy-D-glucose 3,5-epimerase, EC 5.1.3.13
   dTDP-4-dehydro-6-deoxy-L-mannose(2-) <=> dTDP-4-dehydro-6-deoxy-alpha-D-glucose  (intracellular)
   Genes: rfbC [Atu4618] or rfbC [Atu4799]
   KEGG R06514

6. dTDPglucose 4,6-hydro-lyase, EC 4.2.1.46
   H2O + dTDP-4-dehydro-6-deoxy-alpha-D-glucose <=> dTDP-alpha-D-glucose  (intracellular)
   Genes: ATU_RS15320 [Atu3316] or rfbB [Atu4617]
   KEGG R06513

7. dTTP:alpha-D-glucose-1-phosphate thymidylyltransferase, EC 2.7.7.24, 2.7.7.33
   H(+) + diphosphate(3-) + dTDP-alpha-D-glucose <=> H(+) + dTTP(3-) + alpha-D-glucose 1-phosphate(2-)  (intracellular)
   Genes: rfbA [Atu4615]
   KEGG R02328

8. alpha-D-Glucose 1-phosphate 1,6-phosphomutase, EC 5.4.2.2, 5.4.2.5
   beta-D-glucose 6-phosphate(2-) <=> alpha-D-glucose 1-phosphate(2-)  (intracellular)
   Genes: ATU_RS19035 [Atu4074]
   KEGG R08639

Genes: ATU_RS00880, ATU_RS03415, ATU_RS17420, ATU_RS21445, ATU_RS22470, rfbD, rfbC, ATU_RS15320, rfbB, rfbA, ATU_RS19035, iolG, ATU_RS21360